KBase model GCF_000016085.1: Glyoxylate and dicarboxylate metabolism
Organism: Chlorobium phaeovibrioides DSM 265
3 reactions and 2 genes.
The model file names no subsystems; reactions are grouped by the subsystem or pathway that their identifiers have in BiGG, VMH, KEGG or MetaCyc, so a group may be only a fragment of its pathway.

reaction | equation | compartment | EC | gene rule | PMID
rxn00691_c0: 10-Formyltetrahydrofolate amidohydrolase | H2O + 10-Formyltetrahydrofolate -> Formate + H+ + Tetrahydrofolate | cytosol | 3.5.1.10 | CVIB_RS02640 | -
rxn00980_c0: 2-Phosphoglycolate phosphohydrolase | H2O + 2-Phosphoglycolate -> Phosphate + Glycolate | cytosol | 3.1.3.18 | CVIB_RS05155 | -
rxn01014_c0: hydroxypyruvate carboxy-lyase (glycolaldehyde-forming) | CO2 + Glycolaldehyde -> H+ + Hydroxypyruvate | cytosol | 4.1.1.40 | - | -

Genes: CVIB_RS02640, CVIB_RS05155